Pathway: Metabolic pathways - Crystallibacter crystallopoietes (part 3 of 8)
KEGG pathway acry01100
Organism: Crystallibacter crystallopoietes (Prokaryotes > Bacteria > Actinomycetota > Crystallibacter)
Projected from a reference pathway through KEGG orthologs, so not all of it need apply to this organism.

## C10-C20 isoprenoid biosynthesis, bacteria (module M00364, complete in this genome)
1) Dimethylallyl diphosphate + Isopentenyl diphosphate <=> Geranyl diphosphate. Dimethylallyl diphosphate + Isopentenyl diphosphate <=> Diphosphate + Geranyl diphosphate (R01658, EC 2.5.1.1). Catalysed by geranylgeranyl diphosphate synthase, type I: AC20117_17255.
2) Geranyl diphosphate + Isopentenyl diphosphate <=> trans,trans-Farnesyl diphosphate. Geranyl diphosphate + Isopentenyl diphosphate <=> Diphosphate + trans,trans-Farnesyl diphosphate (R02003, EC 2.5.1.10). Catalysed by geranylgeranyl diphosphate synthase, type I: AC20117_17255.
3) trans,trans-Farnesyl diphosphate + Isopentenyl diphosphate <=> Geranylgeranyl diphosphate. trans,trans-Farnesyl diphosphate + Isopentenyl diphosphate <=> Diphosphate + Geranylgeranyl diphosphate (R02061, EC 2.5.1.29). Catalysed by geranylgeranyl diphosphate synthase, type I: AC20117_17255.

## Proline biosynthesis, glutamate => proline (module M00015, complete in this genome)
1) L-Glutamate <=> L-Glutamyl 5-phosphate. ATP + L-Glutamate <=> ADP + L-Glutamyl 5-phosphate (R00239, EC 2.7.2.11). Catalysed by glutamate 5-kinase: AC20117_19540.
2) L-Glutamyl 5-phosphate <=> L-Glutamate 5-semialdehyde. L-Glutamate 5-semialdehyde + Orthophosphate + NADP+ <=> L-Glutamyl 5-phosphate + NADPH + H+ (R03313, EC 1.2.1.41). Catalysed by glutamate-5-semialdehyde dehydrogenase: AC20117_19535.
3) L-Glutamate 5-semialdehyde <=> (S)-1-Pyrroline-5-carboxylate. L-Glutamate 5-semialdehyde <=> (S)-1-Pyrroline-5-carboxylate + H2O (R03314). Non-enzymatic.
4) (S)-1-Pyrroline-5-carboxylate <=> L-Proline. L-Proline + NADP+ <=> (S)-1-Pyrroline-5-carboxylate + NADPH + H+ (R01251, EC 1.5.1.2). Catalysed by pyrroline-5-carboxylate reductase: AC20117_02580.

## Arginine biosynthesis, ornithine => arginine (module M00844, complete in this genome)
1) Carbamoyl phosphate + L-Ornithine <=> L-Citrulline. Carbamoyl phosphate + L-Ornithine <=> Orthophosphate + L-Citrulline (R01398, EC 2.1.3.3). Catalysed by ornithine carbamoyltransferase: AC20117_16970.
2) L-Citrulline + L-Aspartate <=> N-(L-Arginino)succinate. ATP + L-Citrulline + L-Aspartate <=> AMP + Diphosphate + N-(L-Arginino)succinate (R01954, EC 6.3.4.5). Catalysed by argininosuccinate synthase: AC20117_16980, AC20117_17665.
3) N-(L-Arginino)succinate <=> L-Arginine + Fumarate. N-(L-Arginino)succinate <=> Fumarate + L-Arginine (R01086, EC 4.3.2.1). Catalysed by argininosuccinate lyase: AC20117_16985.

## GDP-Man biosynthesis, Fru-6P => GDP-Man (module M01000, complete in this genome)
1) D-Fructose 6-phosphate <=> D-Mannose 6-phosphate. D-Mannose 6-phosphate <=> D-Fructose 6-phosphate (R00772, EC 5.3.1.8). Catalysed by mannose-6-phosphate isomerase: AC20117_13985.
2) D-Mannose 6-phosphate <=> D-Mannose 1-phosphate (R01818, EC 5.4.2.8). Catalysed by phosphomannomutase: AC20117_10200, AC20117_14720, AC20117_15940.
3) D-Mannose 1-phosphate <=> GDP-mannose. GTP + D-Mannose 1-phosphate <=> Diphosphate + GDP-mannose (R00885, EC 2.7.7.13). Catalysed by mannose-1-phosphate guanylyltransferase: AC20117_13710, AC20117_14715.

## Glycogen degradation, glycogen => glucose-6P (module M00855, complete in this genome)
1) Starch <=> D-Glucose 1-phosphate. Starch + Orthophosphate <=> Amylose + D-Glucose 1-phosphate (R02111, EC 2.4.1.1). Catalysed by glycogen phosphorylase: AC20117_10405; 4-alpha-glucanotransferase: AC20117_04295; glycogen debranching enzyme: AC20117_10365.
2) D-Glucose 1-phosphate <=> D-Glucose 6-phosphate (R08639, EC 5.4.2.2). Catalysed by phosphoglucomutase: AC20117_07630.

## Lipoic acid biosynthesis, plants and bacteria, octanoyl-ACP => dihydrolipoyl-E2/H (module M00881, complete in this genome)
1) Octanoyl-[acp] <=> [Lipoyl-carrier protein E2]-N6-octanoyl-L-lysine. Reaction R12427. No gene is listed for this step.
2) [Lipoyl-carrier protein E2]-N6-octanoyl-L-lysine <=> Enzyme N6-(dihydrolipoyl)lysine. [Lipoyl-carrier protein E2]-N6-octanoyl-L-lysine + [Fe-S] cluster scaffold protein carrying a [4Fe-4S]2+ cluster + 2 S-Adenosyl-L-methionine + 2 Reduced [2Fe-2S] ferredoxin + 8 H+ <=> Enzyme N6-(dihydrolipoyl)lysine + [Fe-S] cluster scaffold protein + 2 Hydrogen sulfide + 4 Fe2+ + 2 L-Methionine + 2 5'-Deoxyadenosine + 2 Oxidized [2Fe-2S] ferredoxin (R12423, EC 2.8.1.8). Catalysed by lipoyl synthase: AC20117_17445.
3) From the substrate of step 1: Octanoyl-[acp] <=> [Glycine cleavage system H]-N6-octanoyl-L-lysine. Reaction R12428. No gene is listed for this step.
4) [Glycine cleavage system H]-N6-octanoyl-L-lysine <=> Dihydrolipoylprotein. [Glycine cleavage system H]-N6-octanoyl-L-lysine + [Fe-S] cluster scaffold protein carrying a [4Fe-4S]2+ cluster + 2 S-Adenosyl-L-methionine + 2 Reduced [2Fe-2S] ferredoxin + 8 H+ <=> Dihydrolipoylprotein + [Fe-S] cluster scaffold protein + 2 Hydrogen sulfide + 4 Fe2+ + 2 L-Methionine + 2 5'-Deoxyadenosine + 2 Oxidized [2Fe-2S] ferredoxin (R12424, EC 2.8.1.8). Catalysed by lipoyl synthase: AC20117_17445.

## Proline degradation, proline => glutamate (module M00970, complete in this genome)
1) L-Proline <=> (S)-1-Pyrroline-5-carboxylate. L-Proline + Quinone <=> (S)-1-Pyrroline-5-carboxylate + Hydroquinone (R01253, EC 1.5.5.2). Catalysed by RHH-type transcriptional regulator, proline utilization regulon repressor / proline dehydrogenase / delta 1-pyrroline-5-carboxylate dehydrogenase: AC20117_07945.
2) (S)-1-Pyrroline-5-carboxylate <=> L-Glutamate 5-semialdehyde. L-Glutamate 5-semialdehyde <=> (S)-1-Pyrroline-5-carboxylate + H2O (R03314). Non-enzymatic.
3) L-Glutamate 5-semialdehyde <=> L-Glutamate. L-Glutamate 5-semialdehyde + NADP+ + H2O <=> L-Glutamate + NADPH + H+ (R13148, EC 1.2.1.88). Catalysed by RHH-type transcriptional regulator, proline utilization regulon repressor / proline dehydrogenase / delta 1-pyrroline-5-carboxylate dehydrogenase: AC20117_07945.

## beta-Oxidation (module M00087, partly present)
1) Palmitoyl-CoA <=> trans-Hexadec-2-enoyl-CoA. Palmitoyl-CoA + FAD <=> trans-Hexadec-2-enoyl-CoA + FADH2 (R01279, EC 1.3.3.6, 1.3.8.7). Catalysed by acyl-CoA oxidase: AC20117_18450; acyl-CoA dehydrogenase: AC20117_06890.
2) trans-Hexadec-2-enoyl-CoA <=> (S)-3-Hydroxyhexadecanoyl-CoA. Reaction R04738. No gene is listed for this step.
3) (S)-3-Hydroxyhexadecanoyl-CoA <=> 3-Oxopalmitoyl-CoA. Reaction R04737. No gene is listed for this step.
4) 3-Oxopalmitoyl-CoA <=> Tetradecanoyl-CoA + Acetyl-CoA. Tetradecanoyl-CoA + Acetyl-CoA <=> CoA + 3-Oxopalmitoyl-CoA (R03991, EC 2.3.1.16). Catalysed by acetyl-CoA acyltransferase: AC20117_17700.
5) Tetradecanoyl-CoA <=> trans-Tetradec-2-enoyl-CoA. Tetradecanoyl-CoA + FAD <=> trans-Tetradec-2-enoyl-CoA + FADH2 (R03990, EC 1.3.3.6, 1.3.8.7). Catalysed by acyl-CoA oxidase: AC20117_18450; acyl-CoA dehydrogenase: AC20117_06890.
6) trans-Tetradec-2-enoyl-CoA <=> (S)-3-Hydroxytetradecanoyl-CoA. Reaction R04740. No gene is listed for this step.
7) (S)-3-Hydroxytetradecanoyl-CoA <=> 3-Oxotetradecanoyl-CoA. Reaction R04739. No gene is listed for this step.
8) 3-Oxotetradecanoyl-CoA <=> Lauroyl-CoA + Acetyl-CoA. Lauroyl-CoA + Acetyl-CoA <=> CoA + 3-Oxotetradecanoyl-CoA (R03858, EC 2.3.1.16). Catalysed by acetyl-CoA acyltransferase: AC20117_17700.
9) Lauroyl-CoA <=> 2-trans-Dodecenoyl-CoA. Lauroyl-CoA + FAD <=> 2-trans-Dodecenoyl-CoA + FADH2 (R03857, EC 1.3.3.6, 1.3.8.7). Catalysed by acyl-CoA oxidase: AC20117_18450; acyl-CoA dehydrogenase: AC20117_06890.
10) 2-trans-Dodecenoyl-CoA <=> (S)-3-Hydroxydodecanoyl-CoA. Reaction R04170. No gene is listed for this step.
11) (S)-3-Hydroxydodecanoyl-CoA <=> 3-Oxododecanoyl-CoA. Reaction R04741. No gene is listed for this step.
12) 3-Oxododecanoyl-CoA <=> Decanoyl-CoA + Acetyl-CoA. Decanoyl-CoA + Acetyl-CoA <=> CoA + 3-Oxododecanoyl-CoA (R04742, EC 2.3.1.16). Catalysed by acetyl-CoA acyltransferase: AC20117_17700.
13) Decanoyl-CoA <=> trans-Dec-2-enoyl-CoA. Decanoyl-CoA + FAD <=> trans-Dec-2-enoyl-CoA + FADH2 (R04754, EC 1.3.3.6, 1.3.8.7). Catalysed by acyl-CoA oxidase: AC20117_18450; acyl-CoA dehydrogenase: AC20117_06890.
14) trans-Dec-2-enoyl-CoA <=> (S)-Hydroxydecanoyl-CoA. Reaction R04744. No gene is listed for this step.
15) (S)-Hydroxydecanoyl-CoA <=> 3-Oxodecanoyl-CoA. Reaction R04743. No gene is listed for this step.
16) 3-Oxodecanoyl-CoA <=> Octanoyl-CoA + Acetyl-CoA. Octanoyl-CoA + Acetyl-CoA <=> CoA + 3-Oxodecanoyl-CoA (R03778, EC 2.3.1.16). Catalysed by acetyl-CoA acyltransferase: AC20117_17700.
17) Octanoyl-CoA <=> trans-Oct-2-enoyl-CoA. Octanoyl-CoA + FAD <=> trans-Oct-2-enoyl-CoA + FADH2 (R03777, EC 1.3.3.6, 1.3.8.7). Catalysed by acyl-CoA oxidase: AC20117_18450; acyl-CoA dehydrogenase: AC20117_06890.
18) trans-Oct-2-enoyl-CoA <=> (S)-3-Hydroxyoctanoyl-CoA. Reaction R04746. No gene is listed for this step.
19) (S)-3-Hydroxyoctanoyl-CoA <=> 3-Oxooctanoyl-CoA. Reaction R04745. No gene is listed for this step.
20) 3-Oxooctanoyl-CoA <=> Hexanoyl-CoA + Acetyl-CoA. Hexanoyl-CoA + Acetyl-CoA <=> CoA + 3-Oxooctanoyl-CoA (R04747, EC 2.3.1.16). Catalysed by acetyl-CoA acyltransferase: AC20117_17700.
21) Hexanoyl-CoA <=> trans-Hex-2-enoyl-CoA. Hexanoyl-CoA + FAD <=> trans-Hex-2-enoyl-CoA + FADH2 (R04751, EC 1.3.3.6, 1.3.8.7). Catalysed by acyl-CoA oxidase: AC20117_18450; acyl-CoA dehydrogenase: AC20117_06890.
22) trans-Hex-2-enoyl-CoA <=> (S)-Hydroxyhexanoyl-CoA. Reaction R04749. No gene is listed for this step.
23) (S)-Hydroxyhexanoyl-CoA <=> 3-Oxohexanoyl-CoA. Reaction R04748. No gene is listed for this step.
24) 3-Oxohexanoyl-CoA <=> Butanoyl-CoA + Acetyl-CoA. Acetyl-CoA + Butanoyl-CoA <=> CoA + 3-Oxohexanoyl-CoA (R01177, EC 2.3.1.16, 2.3.1.9). Catalysed by acetyl-CoA C-acetyltransferase: AC20117_01675, AC20117_04710, AC20117_06905, AC20117_18460; acetyl-CoA acyltransferase: AC20117_17700.
25) Butanoyl-CoA <=> Crotonoyl-CoA. Butanoyl-CoA + FAD <=> FADH2 + Crotonoyl-CoA (R01175, EC 1.3.3.6, 1.3.8.7). Catalysed by acyl-CoA oxidase: AC20117_18450; acyl-CoA dehydrogenase: AC20117_06890.
26) Crotonoyl-CoA <=> (S)-3-Hydroxybutanoyl-CoA. (S)-3-Hydroxybutanoyl-CoA <=> Crotonoyl-CoA + H2O (R03026, EC 4.2.1.150). Catalysed by short-chain-enoyl-CoA hydratase: AC20117_02420, AC20117_07510.
27) (S)-3-Hydroxybutanoyl-CoA <=> Acetoacetyl-CoA. Reaction R01975. No gene is listed for this step.
28) Acetoacetyl-CoA <=> Acetyl-CoA. 2 Acetyl-CoA <=> CoA + Acetoacetyl-CoA (R00238, EC 2.3.1.16, 2.3.1.9). Catalysed by acetyl-CoA C-acetyltransferase: AC20117_01675, AC20117_04710, AC20117_06905, AC20117_18460; acetyl-CoA acyltransferase: AC20117_17700.

## Heme biosynthesis, plants and bacteria, glutamate => heme (module M00121, partly present)
1) L-Glutamate <=> L-Glutamyl-tRNA(Glu). tRNA(Glu) + L-Glutamate + ATP <=> L-Glutamyl-tRNA(Glu) + Diphosphate + AMP (R05578, EC 6.1.1.17). Catalysed by glutamyl-tRNA synthetase: AC20117_12925, AC20117_20315.
2) L-Glutamyl-tRNA(Glu) <=> (S)-4-Amino-5-oxopentanoate. L-Glutamyl-tRNA(Glu) + NADPH + H+ <=> (S)-4-Amino-5-oxopentanoate + tRNA(Glu) + NADP+ (R04109, EC 1.2.1.70). Catalysed by glutamyl-tRNA reductase: AC20117_00530.
3) (S)-4-Amino-5-oxopentanoate <=> 5-Aminolevulinate. 5-Aminolevulinate <=> (S)-4-Amino-5-oxopentanoate (R02272, EC 5.4.3.8). Catalysed by glutamate-1-semialdehyde 2,1-aminomutase: AC20117_00490.
4) 5-Aminolevulinate <=> Porphobilinogen. 2 5-Aminolevulinate <=> Porphobilinogen + 2 H2O (R00036, EC 4.2.1.24). Catalysed by porphobilinogen synthase: AC20117_00495.
5) Porphobilinogen <=> Hydroxymethylbilane. 4 Porphobilinogen + H2O <=> Hydroxymethylbilane + 4 Ammonia (R00084, EC 2.5.1.61). Catalysed by hydroxymethylbilane synthase: AC20117_00505.
6) Hydroxymethylbilane <=> Uroporphyrinogen III. Hydroxymethylbilane <=> Uroporphyrinogen III + H2O (R03165, EC 4.2.1.75). Catalysed by uroporphyrinogen-III synthase: AC20117_00500, AC20117_15915.
7) Uroporphyrinogen III <=> Coproporphyrinogen III. Uroporphyrinogen III <=> Coproporphyrinogen III + 4 CO2 (R03197, EC 4.1.1.37). Catalysed by uroporphyrinogen decarboxylase: AC20117_00525.
8) Coproporphyrinogen III <=> Protoporphyrinogen IX. Reaction R03220 or R06895. No gene is listed for this step.
9) Protoporphyrinogen IX <=> Protoporphyrin. Protoporphyrinogen IX + 3 Oxygen <=> Protoporphyrin + 3 Hydrogen peroxide (R03222, EC 1.3.3.4). Catalysed by protoporphyrinogen/coproporphyrinogen III oxidase: AC20117_00520.
10) Protoporphyrin <=> Heme. Protoporphyrin + Fe2+ <=> Heme + 2 H+ (R00310, EC 4.98.1.1). Catalysed by protoporphyrin/coproporphyrin ferrochelatase: AC20117_00510.

## Reductive citrate cycle (Arnon-Buchanan cycle) (module M00173, partly present)
1) Acetyl-CoA <=> Pyruvate. Reaction R01196 or R10866. No gene is listed for this step.
2) Pyruvate <=> Phosphoenolpyruvate. ATP + Pyruvate + H2O <=> AMP + Phosphoenolpyruvate + Orthophosphate (R00199, EC 2.7.9.2). Catalysed by pyruvate, water dikinase: AC20117_03125, AC20117_09955, AC20117_09960.
3) Phosphoenolpyruvate <=> Oxaloacetate. Orthophosphate + Oxaloacetate <=> H2O + Phosphoenolpyruvate + CO2 (R00345, EC 4.1.1.31). Catalysed by phosphoenolpyruvate carboxylase: AC20117_09935.
Alternative to steps 2-3: Pyruvate <=> Oxaloacetate. ATP + Pyruvate + HCO3- <=> ADP + Orthophosphate + Oxaloacetate (R00344, EC 6.4.1.1). Catalysed by pyruvate carboxylase: AC20117_17195.
4) Oxaloacetate <=> (S)-Malate. Reaction R00342. No gene is listed for this step.
5) (S)-Malate <=> Fumarate. Reaction R01082 (aspA), as in step 9 of module M00009.
6) Fumarate <=> Succinate. Reaction R02164 (AC20117_05860, AC20117_13695, AC20117_13690, AC20117_13705, AC20117_13700), as in step 8 of module M00009.
7) Succinate <=> Succinyl-CoA. Reaction R00405 (AC20117_10890, AC20117_10885), as in step 7 of module M00009.
8) Succinyl-CoA <=> 2-Oxoglutarate. Reaction R01197. No gene is listed for this step.
9) 2-Oxoglutarate <=> Isocitrate. Reaction R00267 (AC20117_13475), as in step 3 of module M00009.
10) Isocitrate <=> cis-Aconitate. Reaction R01900 (AC20117_11370, AC20117_17640), as in step 2 of module M00009.
11) cis-Aconitate <=> Citrate. Reaction R01325 (AC20117_11370, AC20117_17640), as in step 2 of module M00009.
12) Citrate <=> (3S)-Citryl-CoA. Reaction R01322. No gene is listed for this step.
13) (3S)-Citryl-CoA <=> Oxaloacetate + Acetyl-CoA. Reaction R00354. No gene is listed for this step.

## Photorespiration (module M00532, partly present)
1) D-Ribulose 1,5-bisphosphate <=> 2-Phosphoglycolate + 3-Phospho-D-glycerate. Reaction R03140. No gene is listed for this step.
2) 2-Phosphoglycolate <=> Glycolate. 2-Phosphoglycolate + H2O <=> Glycolate + Orthophosphate (R01334, EC 3.1.3.18). Catalysed by phosphoglycolate phosphatase: AC20117_18165.
3) Glycolate + Oxygen <=> Glyoxylate + Hydrogen peroxide (R00475, EC 1.1.3.15). Catalysed by glycolate dehydrogenase FAD-linked subunit: AC20117_09595, AC20117_10490.
4) Hydrogen peroxide => Oxygen. 2 Hydrogen peroxide <=> Oxygen + 2 H2O (R00009, EC 1.11.1.6). Catalysed by catalase: AC20117_02030, AC20117_06375, AC20117_13325.
5) From the product of step 3: Glyoxylate + L-Glutamate <=> 2-Oxoglutarate + Glycine. Glycine + 2-Oxoglutarate <=> Glyoxylate + L-Glutamate (R00372, EC 2.6.1.44, 2.6.1.-). Catalysed by alanine-glyoxylate transaminase / serine-glyoxylate transaminase / serine-pyruvate transaminase: AC20117_14055; 2-aminoadipate transaminase: AC20117_04250, AC20117_05305, AC20117_15015.
Alternative to step 5: Glyoxylate <=> Glycine. L-Alanine + Glyoxylate <=> Pyruvate + Glycine (R00369, EC 2.6.1.44, 2.6.1.-). Catalysed by alanine-glyoxylate transaminase / serine-glyoxylate transaminase / serine-pyruvate transaminase: AC20117_14055; 2-aminoadipate transaminase: AC20117_04250, AC20117_05305, AC20117_15015.
6) Glycine <=> L-Serine. Reaction R00945 (AC20117_09560, AC20117_10975, AC20117_13585), as in step 4 of module M00975.
7) L-Serine + Glyoxylate <=> Hydroxypyruvate + Glycine (R00588, EC 2.6.1.45). Catalysed by alanine-glyoxylate transaminase / serine-glyoxylate transaminase / serine-pyruvate transaminase: AC20117_14055.
8) Hydroxypyruvate <=> D-Glycerate. D-Glycerate + NAD+ <=> Hydroxypyruvate + NADH + H+ (R01388, EC 1.1.1.26, 1.1.1.81). Catalysed by glyoxylate reductase: AC20117_04085; glyoxylate/hydroxypyruvate/2-ketogluconate reductase: AC20117_04830. Alternatively: D-Glycerate + NADP+ <=> Hydroxypyruvate + NADPH + H+ (R01392, EC 1.1.1.79, 1.1.1.81). Catalysed by glyoxylate/hydroxypyruvate/2-ketogluconate reductase: AC20117_04830.
9) D-Glycerate <=> 3-Phospho-D-glycerate. Reaction R01514. No gene is listed for this step.
10) From the product of step 7: Glycine <=> Ammonia. Reaction R01221 (AC20117_03320, AC20117_17485, AC20117_03315, AC20117_03310, AC20117_17165), as in step 4 of module M00621.

## Riboflavin biosynthesis, plants and bacteria, GTP => riboflavin/FMN/FAD (module M00125, partly present)
1) GTP <=> 2,5-Diamino-6-(5-phospho-D-ribosylamino)pyrimidin-4(3H)-one. GTP + 4 H2O <=> Formate + 2,5-Diamino-6-(5-phospho-D-ribosylamino)pyrimidin-4(3H)-one + 2 Orthophosphate (R00425, EC 3.5.4.25). Catalysed by GTP cyclohydrolase II: AC20117_17855; 3,4-dihydroxy 2-butanone 4-phosphate synthase / GTP cyclohydrolase II: AC20117_17850.
2) 2,5-Diamino-6-(5-phospho-D-ribosylamino)pyrimidin-4(3H)-one <=> 5-Amino-6-(5'-phosphoribosylamino)uracil. 2,5-Diamino-6-(5-phospho-D-ribosylamino)pyrimidin-4(3H)-one + H2O <=> 5-Amino-6-(5'-phosphoribosylamino)uracil + Ammonia (R03459, EC 3.5.4.26). Catalysed by diaminohydroxyphosphoribosylaminopyrimidine deaminase / 5-amino-6-(5-phosphoribosylamino)uracil reductase: AC20117_17840.
3) 5-Amino-6-(5'-phosphoribosylamino)uracil <=> 5-Amino-6-(5'-phospho-D-ribitylamino)uracil. 5-Amino-6-(5'-phospho-D-ribitylamino)uracil + NADP+ <=> 5-Amino-6-(5'-phosphoribosylamino)uracil + NADPH + H+ (R03458, EC 1.1.1.193). Catalysed by diaminohydroxyphosphoribosylaminopyrimidine deaminase / 5-amino-6-(5-phosphoribosylamino)uracil reductase: AC20117_17840.
4) 5-Amino-6-(5'-phospho-D-ribitylamino)uracil <=> 5-Amino-6-(1-D-ribitylamino)uracil. Reaction R07280. No gene is listed for this step.
5) New starting compound: D-Ribulose 5-phosphate <=> L-3,4-Dihydroxybutan-2-one 4-phosphate. D-Ribulose 5-phosphate <=> L-3,4-Dihydroxybutan-2-one 4-phosphate + Formate (R07281, EC 4.1.99.12). Catalysed by 3,4-dihydroxy 2-butanone 4-phosphate synthase: AC20117_17850.
6) 5-Amino-6-(1-D-ribitylamino)uracil + L-3,4-Dihydroxybutan-2-one 4-phosphate <=> 6,7-Dimethyl-8-(D-ribityl)lumazine. 5-Amino-6-(1-D-ribitylamino)uracil + L-3,4-Dihydroxybutan-2-one 4-phosphate <=> 6,7-Dimethyl-8-(D-ribityl)lumazine + 2 H2O + Orthophosphate (R04457, EC 2.5.1.78). Catalysed by 6,7-dimethyl-8-ribityllumazine synthase: AC20117_17860.
7) 6,7-Dimethyl-8-(D-ribityl)lumazine <=> Riboflavin. 2 6,7-Dimethyl-8-(D-ribityl)lumazine <=> Riboflavin + 5-Amino-6-(1-D-ribitylamino)uracil (R00066, EC 2.5.1.9). Catalysed by riboflavin synthase: AC20117_17845.
8) Riboflavin <=> FMN. ATP + Riboflavin <=> ADP + FMN (R00549, EC 2.7.1.26). Catalysed by riboflavin kinase / FMN adenylyltransferase: AC20117_16655.
9) FMN <=> FAD. ATP + FMN <=> Diphosphate + FAD (R00161, EC 2.7.7.2). Catalysed by riboflavin kinase / FMN adenylyltransferase: AC20117_16655.

## Leucine degradation, leucine => acetoacetate + acetyl-CoA (module M00036, partly present)
1) L-Leucine <=> 4-Methyl-2-oxopentanoate. L-Leucine + 2-Oxoglutarate <=> 4-Methyl-2-oxopentanoate + L-Glutamate (R01090, EC 2.6.1.42). Catalysed by branched-chain amino acid aminotransferase: AC20117_06805, AC20117_20345.
2) 4-Methyl-2-oxopentanoate + Enzyme N6-(lipoyl)lysine => [Dihydrolipoyllysine-residue (2-methylpropanoyl)transferase] S-(3-methylbutanoyl)dihydrolipoyllysine. 4-Methyl-2-oxopentanoate + Thiamin diphosphate <=> 3-Methyl-1-hydroxybutyl-ThPP + CO2 (R07601, EC 1.2.4.4). Catalysed by 2-oxoisovalerate dehydrogenase E1 component subunit alpha: AC20117_05330, AC20117_16490, AC20117_21390; 2-oxoisovalerate dehydrogenase E1 component subunit beta: AC20117_05325, AC20117_16495, AC20117_21395. Then: 3-Methyl-1-hydroxybutyl-ThPP + Enzyme N6-(lipoyl)lysine <=> [Dihydrolipoyllysine-residue (2-methylpropanoyl)transferase] S-(3-methylbutanoyl)dihydrolipoyllysine + Thiamin diphosphate (R07602, EC 1.2.4.4). Catalysed by 2-oxoisovalerate dehydrogenase E1 component subunit alpha: AC20117_05330, AC20117_16490, AC20117_21390; 2-oxoisovalerate dehydrogenase E1 component subunit beta: AC20117_05325, AC20117_16495, AC20117_21395.
3) [Dihydrolipoyllysine-residue (2-methylpropanoyl)transferase] S-(3-methylbutanoyl)dihydrolipoyllysine <=> 3-Methylbutanoyl-CoA + Enzyme N6-(dihydrolipoyl)lysine. 3-Methylbutanoyl-CoA + Enzyme N6-(dihydrolipoyl)lysine <=> CoA + [Dihydrolipoyllysine-residue (2-methylpropanoyl)transferase] S-(3-methylbutanoyl)dihydrolipoyllysine (R04097, EC 2.3.1.168). Catalysed by 2-oxoisovalerate dehydrogenase E2 component (dihydrolipoyl transacylase): AC20117_02315, AC20117_05320, AC20117_16500.
4) Enzyme N6-(dihydrolipoyl)lysine <=> Enzyme N6-(lipoyl)lysine. Reaction R07618 (AC20117_17485), as in step 6 of module M00009.
5) From the product of step 3: 3-Methylbutanoyl-CoA <=> 3-Methylcrotonyl-CoA. 3-Methylbutanoyl-CoA + FAD <=> 3-Methylcrotonyl-CoA + FADH2 (R04095, EC 1.3.8.7). Catalysed by acyl-CoA dehydrogenase: AC20117_06890.
6) 3-Methylcrotonyl-CoA <=> 3-Methylglutaconyl-CoA. ATP + 3-Methylcrotonyl-CoA + HCO3- <=> ADP + Orthophosphate + 3-Methylglutaconyl-CoA (R04138, EC 6.4.1.4). Catalysed by 3-methylcrotonyl-CoA carboxylase alpha subunit: AC20117_16520; 3-methylcrotonyl-CoA carboxylase beta subunit: AC20117_16515.
7) 3-Methylglutaconyl-CoA <=> (S)-3-Hydroxy-3-methylglutaryl-CoA. Reaction R02085. No gene is listed for this step.
8) (S)-3-Hydroxy-3-methylglutaryl-CoA <=> Acetoacetate. (S)-3-Hydroxy-3-methylglutaryl-CoA <=> Acetyl-CoA + Acetoacetate (R01360, EC 4.1.3.4). Catalysed by hydroxymethylglutaryl-CoA lyase: AC20117_04090, AC20117_13270.

## Methionine biosynthesis, aspartate => homoserine => methionine (module M00017, partly present)
1) L-Aspartate <=> 4-Phospho-L-aspartate. Reaction R00480 (AC20117_07025, AC20117_08505, AC20117_20620), as in step 1 of module M00016.
2) 4-Phospho-L-aspartate <=> L-Aspartate 4-semialdehyde. Reaction R02291 (AC20117_01825), as in step 2 of module M00016.
3) L-Aspartate 4-semialdehyde <=> L-Homoserine. Reaction R01773 (AC20117_21745), as in step 3 of module M00018. Alternatively: Reaction R01775 (AC20117_21745), as in step 3 of module M00018.
4) L-Homoserine <=> O-Succinyl-L-homoserine. Succinyl-CoA + L-Homoserine <=> CoA + O-Succinyl-L-homoserine (R01777, EC 2.3.1.46). Catalysed by homoserine O-acetyltransferase/O-succinyltransferase: AC20117_16290.
5) O-Succinyl-L-homoserine <=> L-Cystathionine. O-Succinyl-L-homoserine + L-Cysteine <=> L-Cystathionine + Succinate (R03260, EC 2.5.1.48). Catalysed by cystathionine gamma-synthase: AC20117_01950, AC20117_10290.
6) From the product of step 3: L-Homoserine <=> O-Phospho-L-homoserine. Reaction R01771 (AC20117_21735), as in step 4 of module M00018.
7) O-Phospho-L-homoserine <=> L-Cystathionine. Reaction R13363. No gene is listed for this step.
8) L-Cystathionine <=> L-Homocysteine. Reaction R01286. No gene is listed for this step.
9) L-Homocysteine <=> L-Methionine. 5-Methyltetrahydropteroyltri-L-glutamate + L-Homocysteine <=> Tetrahydropteroyltri-L-glutamate + L-Methionine (R04405, EC 2.1.1.14). Catalysed by 5-methyltetrahydropteroyltriglutamate--homocysteine methyltransferase: AC20117_08395, AC20117_19500.

## Phenylacetate degradation, phenylaxetate => acetyl-CoA/succinyl-CoA (module M00878, partly present)
1) Phenylacetic acid <=> Phenylacetyl-CoA. ATP + Phenylacetic acid + CoA <=> AMP + Diphosphate + Phenylacetyl-CoA (R02539, EC 6.2.1.30). Catalysed by phenylacetate-CoA ligase: AC20117_02375.
2) Phenylacetyl-CoA <=> 2-(1,2-Epoxy-1,2-dihydrophenyl)acetyl-CoA. Phenylacetyl-CoA + Oxygen + NADPH + H+ <=> 2-(1,2-Epoxy-1,2-dihydrophenyl)acetyl-CoA + H2O + NADP+ (R09838, EC 1.14.13.149). Catalysed by ring-1,2-phenylacetyl-CoA epoxidase subunit PaaC: AC20117_02345; ring-1,2-phenylacetyl-CoA epoxidase subunit PaaD: AC20117_02340; ring-1,2-phenylacetyl-CoA epoxidase subunit PaaE: AC20117_02335.
3) 2-(1,2-Epoxy-1,2-dihydrophenyl)acetyl-CoA <=> 2-Oxepin-2(3H)-ylideneacetyl-CoA (R09837, EC 5.3.3.18). Catalysed by 2-(1,2-epoxy-1,2-dihydrophenyl)acetyl-CoA isomerase: AC20117_06875.
4) 2-Oxepin-2(3H)-ylideneacetyl-CoA <=> 3-Oxo-5,6-dehydrosuberyl-CoA semialdehyde. 2-Oxepin-2(3H)-ylideneacetyl-CoA + H2O <=> 3-Oxo-5,6-dehydrosuberyl-CoA semialdehyde (R09836, EC 3.3.2.12). Catalysed by oxepin-CoA hydrolase / 3-oxo-5,6-dehydrosuberyl-CoA semialdehyde dehydrogenase: AC20117_02390.
5) 3-Oxo-5,6-dehydrosuberyl-CoA semialdehyde <=> 3-Oxo-5,6-dehydrosuberyl-CoA. 3-Oxo-5,6-dehydrosuberyl-CoA semialdehyde + NADP+ + H2O <=> 3-Oxo-5,6-dehydrosuberyl-CoA + NADPH + H+ (R09820, EC 1.2.1.91). Catalysed by oxepin-CoA hydrolase / 3-oxo-5,6-dehydrosuberyl-CoA semialdehyde dehydrogenase: AC20117_02390.
6) 3-Oxo-5,6-dehydrosuberyl-CoA <=> 5-Carboxy-2-pentenoyl-CoA. 3-Oxo-5,6-dehydrosuberyl-CoA + CoA <=> 5-Carboxy-2-pentenoyl-CoA + Acetyl-CoA (R09839, EC 2.3.1.223). Catalysed by 2-(1,2-epoxy-1,2-dihydrophenyl)acetyl-CoA isomerase: AC20117_06875.
7) 5-Carboxy-2-pentenoyl-CoA <=> (3S)-3-Hydroxyadipyl-CoA. Reaction R06942. No gene is listed for this step.
8) (3S)-3-Hydroxyadipyl-CoA <=> 3-Oxoadipyl-CoA. (3S)-3-Hydroxyadipyl-CoA + NAD+ <=> 3-Oxoadipyl-CoA + NADH + H+ (R06941, EC 1.1.1.157). Catalysed by 3-hydroxybutyryl-CoA dehydrogenase: AC20117_02415, AC20117_06910, AC20117_12300.
9) 3-Oxoadipyl-CoA <=> Succinyl-CoA. Succinyl-CoA + Acetyl-CoA <=> CoA + 3-Oxoadipyl-CoA (R00829, EC 2.3.1.16). Catalysed by acetyl-CoA acyltransferase: AC20117_17700.

## Heme biosynthesis, bacteria, glutamyl-tRNA => coproporphyrin III => heme (module M00926, partly present)
1) L-Glutamyl-tRNA(Glu) <=> (S)-4-Amino-5-oxopentanoate. Reaction R04109 (AC20117_00530), as in step 2 of module M00121.
2) (S)-4-Amino-5-oxopentanoate <=> 5-Aminolevulinate. Reaction R02272 (AC20117_00490), as in step 3 of module M00121.
3) 5-Aminolevulinate <=> Porphobilinogen. Reaction R00036 (AC20117_00495), as in step 4 of module M00121.
4) Porphobilinogen <=> Hydroxymethylbilane. Reaction R00084 (AC20117_00505), as in step 5 of module M00121.
5) Hydroxymethylbilane <=> Uroporphyrinogen III. Reaction R03165 (AC20117_00500, AC20117_15915), as in step 6 of module M00121.
6) Uroporphyrinogen III <=> Coproporphyrinogen III. Reaction R03197 (AC20117_00525), as in step 7 of module M00121.
7) Coproporphyrinogen III <=> Coproporphyrin III. Coproporphyrinogen III + 3 Oxygen <=> Coproporphyrin III + 3 Hydrogen peroxide (R04178, EC 1.3.3.15). Catalysed by protoporphyrinogen/coproporphyrinogen III oxidase: AC20117_00520.
8) Coproporphyrin III <=> Fe-coproporphyrin III. Fe-coproporphyrin III + 2 H+ <=> Coproporphyrin III + Fe2+ (R11329, EC 4.99.1.9). Catalysed by protoporphyrin/coproporphyrin ferrochelatase: AC20117_00510.
9) Fe-coproporphyrin III <=> Heme. Reaction R11522. No gene is listed for this step.

## Menaquinone biosynthesis, chorismate (+ polyprenyl-PP) => menaquinol (module M00116, partly present)
1) Chorismate <=> Isochorismate (R01717, EC 5.4.4.2). Catalysed by menaquinone-specific isochorismate synthase: AC20117_02250.
2) Isochorismate <=> 2-Succinyl-5-enolpyruvyl-6-hydroxy-3-cyclohexene-1-carboxylate. Isochorismate + 2-Oxoglutarate <=> 2-Succinyl-5-enolpyruvyl-6-hydroxy-3-cyclohexene-1-carboxylate + CO2 (R08165, EC 2.2.1.9). Catalysed by 2-succinyl-5-enolpyruvyl-6-hydroxy-3-cyclohexene-1-carboxylate synthase: AC20117_02275.
3) 2-Succinyl-5-enolpyruvyl-6-hydroxy-3-cyclohexene-1-carboxylate <=> (1R,6R)-6-Hydroxy-2-succinylcyclohexa-2,4-diene-1-carboxylate. Reaction R08166. No gene is listed for this step.
4) (1R,6R)-6-Hydroxy-2-succinylcyclohexa-2,4-diene-1-carboxylate <=> 2-Succinylbenzoate. 2-Succinylbenzoate + H2O <=> (1R,6R)-6-Hydroxy-2-succinylcyclohexa-2,4-diene-1-carboxylate (R04031, EC 4.2.1.113). Catalysed by o-succinylbenzoate synthase: AC20117_02285.
5) 2-Succinylbenzoate <=> 2-Succinylbenzoyl-CoA. ATP + 2-Succinylbenzoate + CoA <=> AMP + Diphosphate + 2-Succinylbenzoyl-CoA (R04030, EC 6.2.1.26). Catalysed by o-succinylbenzoate---CoA ligase: AC20117_02455.
6) 2-Succinylbenzoyl-CoA <=> 1,4-Dihydroxy-2-naphthoyl-CoA. 2-Succinylbenzoyl-CoA <=> 1,4-Dihydroxy-2-naphthoyl-CoA + H2O (R07263, EC 4.1.3.36). Catalysed by naphthoate synthase: AC20117_02450.
7) 1,4-Dihydroxy-2-naphthoyl-CoA <=> 1,4-Dihydroxy-2-naphthoate. Reaction R07262. No gene is listed for this step.
8) 1,4-Dihydroxy-2-naphthoate + all-trans-Polyprenyl diphosphate <=> Demethylmenaquinol. all-trans-Polyprenyl diphosphate + 1,4-Dihydroxy-2-naphthoate <=> Demethylmenaquinol + Diphosphate + CO2 (R10757, EC 2.5.1.74). Catalysed by 1,4-dihydroxy-2-naphthoate polyprenyltransferase: AC20117_02460.
9) Demethylmenaquinol <=> Menaquinol. Demethylmenaquinol + S-Adenosyl-L-methionine <=> Menaquinol + S-Adenosyl-L-homocysteine (R09736, EC 2.1.1.163). Catalysed by demethylmenaquinone methyltransferase / 2-methoxy-6-polyprenyl-1,4-benzoquinol methylase: AC20117_02245.

## Lysine degradation, bacteria, L-lysine => glutarate => succinate/acetyl-CoA (module M00957, partly present)
1) L-Lysine <=> 5-Aminopentanamide. L-Lysine + Oxygen <=> 5-Aminopentanamide + CO2 + H2O (R00449, EC 1.13.12.2). Catalysed by lysine 2-monooxygenase: AC20117_05745.
2) 5-Aminopentanamide <=> 5-Aminopentanoate. Reaction R02273. No gene is listed for this step.
3) 5-Aminopentanoate <=> 5-Oxopentanoate. 5-Aminopentanoate + 2-Oxoglutarate <=> 5-Oxopentanoate + L-Glutamate (R02274, EC 2.6.1.48). Catalysed by 4-aminobutyrate aminotransferase / (S)-3-amino-2-methylpropionate transaminase / 5-aminovalerate transaminase: AC20117_02145, AC20117_12315.
4) 5-Oxopentanoate <=> Glutarate. 5-Oxopentanoate + NAD+ + H2O <=> Glutarate + NADH + H+ (R02401, EC 1.2.1.20). Catalysed by succinate-semialdehyde dehydrogenase / glutarate-semialdehyde dehydrogenase: AC20117_03800, AC20117_04240, AC20117_04420, AC20117_06695, AC20117_12390, AC20117_14090.
5) Glutarate + 2-Oxoglutarate <=> (S)-2-Hydroxyglutarate + Succinate. Reaction R12216. No gene is listed for this step.
6) (S)-2-Hydroxyglutarate <=> 2-Oxoglutarate. (S)-2-Hydroxyglutarate + Quinone <=> 2-Oxoglutarate + Hydroquinone (R12217, EC 1.1.5.13). Catalysed by (S)-2-hydroxyglutarate dehydrogenase: AC20117_12260.
